A KEGG organism pathway
Organism: Chlamydia trachomatis F/SW4 (Prokaryotes > Bacteria > Chlamydiota > Chlamydia)
The steps and any description are KEGG's general ones. This genome's genes are matched to them by orthology.

[Reactions]
- Phenol => 4-Hydroxybenzoate. 4-Hydroxybenzoate <=> Phenol + CO2 (R01238, EC 4.1.1.61). Catalysed by flavin prenyltransferase: FSW4_2211.

This pathway is Degradation of aromatic compounds - Chlamydia trachomatis F/SW4.
KEGG pathway cfs01220
Class: Pathway map
